NT5049 (franciscozorrilla/melanie_screen_GEMs): Transport, Inner Membrane (part 2 of 2)
Organism: an organism or community that the file does not name
202 reactions and 64 genes.
The model file names no subsystems; reactions are grouped by the subsystem or pathway that their identifiers have in BiGG, VMH, KEGG or MetaCyc, so a group may be only a fragment of its pathway.

113. Nickel transport out via antiport (periplasm)
   Nickel [cytosol] + H+ [periplasm] + Potassium [periplasm] -> H+ [cytosol] + Potassium [cytosol] + Nickel [periplasm]
   Genes: NZ_LR699004_1_256 or (NZ_LR699004_1_1337 and NZ_LR699004_1_256) or (NZ_LR699004_1_1120 and NZ_LR699004_1_1121 and NZ_LR699004_1_1122) or (NZ_LR699004_1_1120 and NZ_LR699004_1_1121 and NZ_LR699004_1_1122 and NZ_LR699004_1_1337)

114. NMN permease (periplasm)
   NMN [periplasm] -> NMN [cytosol]
   Genes: NZ_LR699004_1_3985

115. Nitrate transport via ABC system (periplasm), EC 3.6.3.26
   ATP [cytosol] + H2O [cytosol] + Nitrate [periplasm] -> ADP [cytosol] + H+ [cytosol] + Nitrate [cytosol] + Phosphate [cytosol]

116. Phosphatidate transport via ABC system (n-C12:0, periplasm)
   ATP [cytosol] + H2O [cytosol] + 1,2-didodecanoyl-sn-glycerol 3-phosphate [cytosol] -> ADP [cytosol] + H+ [cytosol] + Phosphate [cytosol] + 1,2-didodecanoyl-sn-glycerol 3-phosphate [periplasm]
   Genes: NZ_LR699004_1_1281 or NZ_LR699004_1_1354

117. Phosphatidate transport via ABC system (n-C14:0, periplasm)
   ATP [cytosol] + H2O [cytosol] + 1,2-ditetradecanoyl-sn-glycerol 3-phosphate [cytosol] -> ADP [cytosol] + H+ [cytosol] + Phosphate [cytosol] + 1,2-ditetradecanoyl-sn-glycerol 3-phosphate [periplasm]
   Genes: NZ_LR699004_1_1281 or NZ_LR699004_1_1354

118. Phosphatidate transport via ABC system (n-C14:1, periplasm)
   ATP [cytosol] + H2O [cytosol] + 1,2-ditetradec-7-enoyl-sn-glycerol 3-phosphate [cytosol] -> ADP [cytosol] + H+ [cytosol] + Phosphate [cytosol] + 1,2-ditetradec-7-enoyl-sn-glycerol 3-phosphate [periplasm]
   Genes: NZ_LR699004_1_1281 or NZ_LR699004_1_1354

119. Phosphatidate transport via ABC system (n-C16:0, periplasm)
   ATP [cytosol] + H2O [cytosol] + 1,2-dihexadecanoyl-sn-glycerol 3-phosphate [cytosol] -> ADP [cytosol] + H+ [cytosol] + Phosphate [cytosol] + 1,2-dihexadecanoyl-sn-glycerol 3-phosphate [periplasm]
   Genes: NZ_LR699004_1_1281 or NZ_LR699004_1_1354

120. Phosphatidate transport via ABC system (n-C16:1, periplasm)
   ATP [cytosol] + H2O [cytosol] + 1,2-dihexadec-9-enoyl-sn-glycerol 3-phosphate [cytosol] -> ADP [cytosol] + H+ [cytosol] + Phosphate [cytosol] + 1,2-dihexadec-9-enoyl-sn-glycerol 3-phosphate [periplasm]
   Genes: NZ_LR699004_1_1281 or NZ_LR699004_1_1354

121. Phosphatidate transport via ABC system (n-C18:0, periplasm)
   ATP [cytosol] + H2O [cytosol] + 1,2-dioctadecanoyl-sn-glycerol 3-phosphate [cytosol] -> ADP [cytosol] + H+ [cytosol] + Phosphate [cytosol] + 1,2-dioctadecanoyl-sn-glycerol 3-phosphate [periplasm]
   Genes: NZ_LR699004_1_1281 or NZ_LR699004_1_1354

122. Phosphatidate transport via ABC system (n-C18:1, periplasm)
   ATP [cytosol] + H2O [cytosol] + 1,2-dioctadec-11-enoyl-sn-glycerol 3-phosphate [cytosol] -> ADP [cytosol] + H+ [cytosol] + Phosphate [cytosol] + 1,2-dioctadec-11-enoyl-sn-glycerol 3-phosphate [periplasm]
   Genes: NZ_LR699004_1_1281 or NZ_LR699004_1_1354

123. Phenylacetic acid transport via sodium symport MSF
   Sodium [periplasm] + Phenylacetic acid [periplasm] <-> Sodium [cytosol] + Phenylacetic acid [cytosol]

124. Phosphatidylethanolamine transport via ABC system (n-C12:0, periplasm)
   ATP [cytosol] + H2O [cytosol] + Phosphatidylethanolamine (didodecanoyl, n-C12:0) [cytosol] -> ADP [cytosol] + H+ [cytosol] + Phosphate [cytosol] + Phosphatidylethanolamine (didodecanoyl, n-C12:0) [periplasm]
   Genes: NZ_LR699004_1_1281 or NZ_LR699004_1_1354

125. Phosphatidylethanolamine transport via ABC system (n-C14:0, periplasm)
   ATP [cytosol] + H2O [cytosol] + Phosphatidylethanolamine (ditetradecanoyl, n-C14:0) [cytosol] -> ADP [cytosol] + H+ [cytosol] + Phosphate [cytosol] + Phosphatidylethanolamine (ditetradecanoyl, n-C14:0) [periplasm]
   Genes: NZ_LR699004_1_1281 or NZ_LR699004_1_1354

126. Phosphatidylethanolamine transport via ABC system (n-C14:1, periplasm)
   ATP [cytosol] + H2O [cytosol] + Phosphatidylethanolamine (ditetradec-7-enoyl, n-C14:1) [cytosol] -> ADP [cytosol] + H+ [cytosol] + Phosphate [cytosol] + Phosphatidylethanolamine (ditetradec-7-enoyl, n-C14:1) [periplasm]
   Genes: NZ_LR699004_1_1281 or NZ_LR699004_1_1354

127. Phosphatidylethanolamine transport via ABC system (n-C16:0, periplasm)
   ATP [cytosol] + H2O [cytosol] + Phosphatidylethanolamine (dihexadecanoyl, n-C16:0) [cytosol] -> ADP [cytosol] + H+ [cytosol] + Phosphate [cytosol] + Phosphatidylethanolamine (dihexadecanoyl, n-C16:0) [periplasm]
   Genes: NZ_LR699004_1_1281 or NZ_LR699004_1_1354

128. Phosphatidylethanolamine transport via ABC system (n-C16:1, periplasm)
   ATP [cytosol] + H2O [cytosol] + Phosphatidylethanolamine (dihexadec-9enoyl, n-C16:1) [cytosol] -> ADP [cytosol] + H+ [cytosol] + Phosphate [cytosol] + Phosphatidylethanolamine (dihexadec-9enoyl, n-C16:1) [periplasm]
   Genes: NZ_LR699004_1_1281 or NZ_LR699004_1_1354

129. Phosphatidylethanolamine transport via ABC system (n-C18:0, periplasm)
   ATP [cytosol] + H2O [cytosol] + Phosphatidylethanolamine (dioctadecanoyl, n-C18:0) [cytosol] -> ADP [cytosol] + H+ [cytosol] + Phosphate [cytosol] + Phosphatidylethanolamine (dioctadecanoyl, n-C18:0) [periplasm]
   Genes: NZ_LR699004_1_1281 or NZ_LR699004_1_1354

130. Phosphatidylethanolamine transport via ABC system (n-C18:1, periplasm)
   ATP [cytosol] + H2O [cytosol] + Phosphatidylethanolamine (dioctadec-11-enoyl, n-C18:1) [cytosol] -> ADP [cytosol] + H+ [cytosol] + Phosphate [cytosol] + Phosphatidylethanolamine (dioctadec-11-enoyl, n-C18:1) [periplasm]
   Genes: NZ_LR699004_1_1281 or NZ_LR699004_1_1354

131. Phosphatidylglycerol transport via ABC system (n-C12:0, periplasm)
   ATP [cytosol] + H2O [cytosol] + Phosphatidylglycerol (didodecanoyl, n-C12:0) [cytosol] -> ADP [cytosol] + H+ [cytosol] + Phosphate [cytosol] + Phosphatidylglycerol (didodecanoyl, n-C12:0) [periplasm]
   Genes: NZ_LR699004_1_1281 or NZ_LR699004_1_1354

132. Phosphatidylglycerol transport via ABC system (n-C14:0, periplasm)
   ATP [cytosol] + H2O [cytosol] + Phosphatidylglycerol (ditetradecanoyl, n-C14:0) [cytosol] -> ADP [cytosol] + H+ [cytosol] + Phosphate [cytosol] + Phosphatidylglycerol (ditetradecanoyl, n-C14:0) [periplasm]
   Genes: NZ_LR699004_1_1281 or NZ_LR699004_1_1354

133. Phosphatidylglycerol transport via ABC system (n-C14:1, periplasm)
   ATP [cytosol] + H2O [cytosol] + Phosphatidylglycerol (ditetradec-7-enoyl, n-C14:1) [cytosol] -> ADP [cytosol] + H+ [cytosol] + Phosphate [cytosol] + Phosphatidylglycerol (ditetradec-7-enoyl, n-C14:1) [periplasm]
   Genes: NZ_LR699004_1_1281 or NZ_LR699004_1_1354

134. Phosphatidylglycerol transport via ABC system (n-C16:0, periplasm)
   ATP [cytosol] + H2O [cytosol] + Phosphatidylglycerol (dihexadecanoyl, n-C16:0) [cytosol] -> ADP [cytosol] + H+ [cytosol] + Phosphate [cytosol] + Phosphatidylglycerol (dihexadecanoyl, n-C16:0) [periplasm]
   Genes: NZ_LR699004_1_1281 or NZ_LR699004_1_1354

135. Phosphatidylglycerol transport via ABC system (n-C16:1, periplasm)
   ATP [cytosol] + H2O [cytosol] + Phosphatidylglycerol (dihexadec-9-enoyl, n-C16:1) [cytosol] -> ADP [cytosol] + H+ [cytosol] + Phosphate [cytosol] + Phosphatidylglycerol (dihexadec-9-enoyl, n-C16:1) [periplasm]
   Genes: NZ_LR699004_1_1281 or NZ_LR699004_1_1354

136. Phosphatidylglycerol transport via ABC system (n-C18:0, periplasm)
   ATP [cytosol] + H2O [cytosol] + Phosphatidylglycerol (dioctadecanoyl, n-C18:0) [cytosol] -> ADP [cytosol] + H+ [cytosol] + Phosphate [cytosol] + Phosphatidylglycerol (dioctadecanoyl, n-C18:0) [periplasm]
   Genes: NZ_LR699004_1_1281 or NZ_LR699004_1_1354

137. Phosphatidylglycerol transport via ABC system (n-C18:1, periplasm)
   ATP [cytosol] + H2O [cytosol] + Phosphatidylglycerol (dioctadec-11-enoyl, n-C18:1) [cytosol] -> ADP [cytosol] + H+ [cytosol] + Phosphate [cytosol] + Phosphatidylglycerol (dioctadec-11-enoyl, n-C18:1) [periplasm]
   Genes: NZ_LR699004_1_1281 or NZ_LR699004_1_1354

138. Phosphatidylglycerophosphate transport via ABC system (n-C12:0, periplasm)
   ATP [cytosol] + H2O [cytosol] + Phosphatidylglycerophosphate (didodecanoyl, n-C12:0) [cytosol] -> ADP [cytosol] + H+ [cytosol] + Phosphate [cytosol] + Phosphatidylglycerophosphate (didodecanoyl, n-C12:0) [periplasm]
   Genes: NZ_LR699004_1_1281 or NZ_LR699004_1_1354

139. Phosphatidylglycerophosphate transport via ABC system (n-C14:0, periplasm)
   ATP [cytosol] + H2O [cytosol] + Phosphatidylglycerophosphate (ditetradecanoyl, n-C14:0) [cytosol] -> ADP [cytosol] + H+ [cytosol] + Phosphate [cytosol] + Phosphatidylglycerophosphate (ditetradecanoyl, n-C14:0) [periplasm]
   Genes: NZ_LR699004_1_1281 or NZ_LR699004_1_1354

140. Phosphatidylglycerophosphate transport via ABC system (n-C14:1, periplasm)
   ATP [cytosol] + H2O [cytosol] + Phosphatidylglycerophosphate (ditetradec-7-enoyl, n-C14:1) [cytosol] -> ADP [cytosol] + H+ [cytosol] + Phosphate [cytosol] + Phosphatidylglycerophosphate (ditetradec-7-enoyl, n-C14:1) [periplasm]
   Genes: NZ_LR699004_1_1281 or NZ_LR699004_1_1354

141. Phosphatidylglycerophosphate transport via ABC system (n-C16:0, periplasm)
   ATP [cytosol] + H2O [cytosol] + Phosphatidylglycerophosphate (dihexadecanoyl, n-C16:0) [cytosol] -> ADP [cytosol] + H+ [cytosol] + Phosphate [cytosol] + Phosphatidylglycerophosphate (dihexadecanoyl, n-C16:0) [periplasm]
   Genes: NZ_LR699004_1_1281 or NZ_LR699004_1_1354

142. Phosphatidylglycerophosphate transport via ABC system (n-C16:1, periplasm)
   ATP [cytosol] + H2O [cytosol] + Phosphatidylglycerophosphate (dihexadec-9-enoyl, n-C16:1) [cytosol] -> ADP [cytosol] + H+ [cytosol] + Phosphate [cytosol] + Phosphatidylglycerophosphate (dihexadec-9-enoyl, n-C16:1) [periplasm]
   Genes: NZ_LR699004_1_1281 or NZ_LR699004_1_1354

143. Phosphatidylglycerophosphate transport via ABC system (n-C18:0, periplasm)
   ATP [cytosol] + H2O [cytosol] + Phosphatidylglycerophosphate (dioctadecanoyl, n-C18:0) [cytosol] -> ADP [cytosol] + H+ [cytosol] + Phosphate [cytosol] + Phosphatidylglycerophosphate (dioctadecanoyl, n-C18:0) [periplasm]
   Genes: NZ_LR699004_1_1281 or NZ_LR699004_1_1354

144. Phosphatidylglycerophosphate transport via ABC system (n-C18:1, periplasm)
   ATP [cytosol] + H2O [cytosol] + Phosphatidylglycerophosphate (dioctadec-11-enoyl, n-C18:1) [cytosol] -> ADP [cytosol] + H+ [cytosol] + Phosphate [cytosol] + Phosphatidylglycerophosphate (dioctadec-11-enoyl, n-C18:1) [periplasm]
   Genes: NZ_LR699004_1_1281 or NZ_LR699004_1_1354

145. Protoheme transport via ABC system (periplasm), EC 3.6.3.41
   ATP [cytosol] + H2O [cytosol] + Protoheme [cytosol] -> ADP [cytosol] + H+ [cytosol] + Phosphate [cytosol] + Protoheme [periplasm]
   Genes: NZ_LR699004_1_1442 and NZ_LR699004_1_3590 and NZ_LR699004_1_4074

146. Phosphate transport in via three Na+ symporter (periplasm)
   3 Sodium [periplasm] + Phosphate [periplasm] -> 3 Sodium [cytosol] + Phosphate [cytosol]
   Genes: NZ_LR699004_1_875

147. Inorganic diphosphatase (one proton translocation) (periplasm), EC 3.6.1.1
   H2O [cytosol] + Diphosphate [cytosol] -> 2 Phosphate [cytosol] + H+ [periplasm]
   Genes: NZ_LR699004_1_2363

148. H+/Propionate symporter (periplasm)
   H+ [periplasm] + Propionate (n-C3:0) [periplasm] -> H+ [cytosol] + Propionate (n-C3:0) [cytosol]

149. L-proline transport via ABC system (periplasm)
   ATP [cytosol] + H2O [cytosol] + L-Proline [periplasm] -> ADP [cytosol] + H+ [cytosol] + Phosphate [cytosol] + L-Proline [cytosol]
   Genes: NZ_LR699004_1_3694

150. L-proline reversible transport via proton symport (periplasm)
   H+ [periplasm] + L-Proline [periplasm] <-> H+ [cytosol] + L-Proline [cytosol]

151. L-Prolinylglycine (Pro-Gly) transport via ABC system (periplasm)
   ATP [cytosol] + H2O [cytosol] + L-Prolinylglycine [periplasm] -> ADP [cytosol] + H+ [cytosol] + Phosphate [cytosol] + L-Prolinylglycine [cytosol]

152. Putrescine transport via ABC system (periplasm), EC 3.6.3.31
   ATP [cytosol] + H2O [cytosol] + Putrescine [periplasm] -> ADP [cytosol] + H+ [cytosol] + Phosphate [cytosol] + Putrescine [cytosol]
   Genes: NZ_LR699004_1_330 or NZ_LR699004_1_3889 or NZ_LR699004_1_3890 or NZ_LR699004_1_3891 or (NZ_LR699004_1_3891 and NZ_LR699004_1_3892)

153. Putrescine/ornithine antiporter (periplasm)
   Ornithine [cytosol] + Putrescine [periplasm] <-> Putrescine [cytosol] + Ornithine [periplasm]

154. Arginine/ornithine antiporter (periplasm)
   Ornithine [cytosol] + L-Arginine [periplasm] <-> L-Arginine [cytosol] + Ornithine [periplasm]

155. Arginine/agmatine antiport (periplasm)
   Agmatine [cytosol] + L-Arginine [periplasm] <-> L-Arginine [cytosol] + Agmatine [periplasm]

156. L-arginine transport out via proton antiport (cytoplasm to periplasm)
   L-Arginine [cytosol] + H+ [periplasm] -> H+ [cytosol] + L-Arginine [periplasm]

157. L-arginine transport via ABC system (periplasm), EC 3.6.3.21
   ATP [cytosol] + H2O [cytosol] + L-Arginine [periplasm] -> ADP [cytosol] + L-Arginine [cytosol] + H+ [cytosol] + Phosphate [cytosol]
   Genes: NZ_LR699004_1_2412 or NZ_LR699004_1_330

158. Ornithine transport via ABC system (periplasm), EC 3.6.3.21
   ATP [cytosol] + H2O [cytosol] + Ornithine [periplasm] -> ADP [cytosol] + H+ [cytosol] + Ornithine [cytosol] + Phosphate [cytosol]
   Genes: NZ_LR699004_1_2412 or NZ_LR699004_1_330

159. Pyridoxamine import
   Pyridoxamine [periplasm] -> Pyridoxamine [cytosol]

160. D-ribose transport via ABC system (periplasm), EC 3.6.3.17
   ATP [cytosol] + H2O [cytosol] + D-Ribose [periplasm] -> ADP [cytosol] + H+ [cytosol] + Phosphate [cytosol] + D-Ribose [cytosol]
   Genes: NZ_LR699004_1_1736 or NZ_LR699004_1_2143 or NZ_LR699004_1_3140 or NZ_LR699004_1_3419 or NZ_LR699004_1_387 or NZ_LR699004_1_96

161. L-rhamnose transport via proton symport (periplasm)
   H+ [periplasm] + L-Rhamnose [periplasm] -> H+ [cytosol] + L-Rhamnose [cytosol]
   Genes: NZ_LR699004_1_661

162. Salmochelin S4 transport via ABC system periplasm
   ATP [cytosol] + H2O [cytosol] + Salmochelin-S4 [cytosol] -> ADP [cytosol] + H+ [cytosol] + Phosphate [cytosol] + Salmochelin-S4 [periplasm]
   Genes: NZ_LR699004_1_3019 or NZ_LR699004_1_4506

163. Salmochelin SX facilitated transport periplasm
   Salmochelin-SX [periplasm] <-> Salmochelin-SX [cytosol]

164. Sulfite transport via ABC system (periplasm)
   ATP [cytosol] + H2O [cytosol] + Sulfite [periplasm] -> ADP [cytosol] + H+ [cytosol] + Phosphate [cytosol] + Sulfite [cytosol]
   Genes: NZ_LR699004_1_3221

165. Sulfoacetate transport via ABC system (periplasm)
   ATP [cytosol] + H2O [cytosol] + Sulfoacetate [periplasm] -> ADP [cytosol] + H+ [cytosol] + Phosphate [cytosol] + Sulfoacetate [cytosol]
   Genes: NZ_LR699004_1_2143

166. D-tartrate transport via proton symport (3 H) (periplasm)
   3 H+ [periplasm] + D-tartrate [periplasm] -> 3 H+ [cytosol] + D-tartrate [cytosol]
   Genes: NZ_LR699004_1_3144

167. Thymidine transport in via proton symport (periplasm)
   H+ [periplasm] + Thymidine [periplasm] <-> H+ [cytosol] + Thymidine [cytosol]
   Genes: NZ_LR699004_1_3959

168. Toluene transport via diffusion
   Toluene [periplasm] <-> Toluene [cytosol]

169. Urea transport via facilitate diffusion (periplasm)
   Urea [periplasm] <-> Urea [cytosol]
   Genes: NZ_LR699004_1_2334

170. Uridine transport in via proton symport (periplasm)
   H+ [periplasm] + Uridine [periplasm] <-> H+ [cytosol] + Uridine [cytosol]
   Genes: NZ_LR699004_1_3959

171. L-valine transport via ABC system (periplasm)
   ATP [cytosol] + H2O [cytosol] + L-Valine [periplasm] -> ADP [cytosol] + H+ [cytosol] + Phosphate [cytosol] + L-Valine [cytosol]
   Genes: NZ_LR699004_1_2826 or NZ_LR699004_1_330 or NZ_LR699004_1_3419 or (NZ_LR699004_1_2826 and NZ_LR699004_1_330)

172. Xanthine transport in via proton symport (periplasm)
   H+ [periplasm] + Xanthine [periplasm] -> H+ [cytosol] + Xanthine [cytosol]
   Genes: NZ_LR699004_1_2854

173. Xanthine reversible transport (periplasm)
   Xanthine [periplasm] <-> Xanthine [cytosol]

174. Xanthosine transport via proton symport (periplasm)
   H+ [periplasm] + Xanthosine [periplasm] <-> H+ [cytosol] + Xanthosine [cytosol]
   Genes: NZ_LR699004_1_3959

175. D-xylose transport in via proton symport (periplasm)
   H+ [periplasm] + D-Xylose [periplasm] -> H+ [cytosol] + D-Xylose [cytosol]
   Genes: NZ_LR699004_1_4427 or NZ_LR699004_1_730

176. Zinc transport out via antiport (periplasm)
   Zinc [cytosol] + H+ [periplasm] + Potassium [periplasm] -> H+ [cytosol] + Potassium [cytosol] + Zinc [periplasm]
   Genes: NZ_LR699004_1_256 or (NZ_LR699004_1_1337 and NZ_LR699004_1_256) or (NZ_LR699004_1_1120 and NZ_LR699004_1_1121 and NZ_LR699004_1_1122) or (NZ_LR699004_1_1120 and NZ_LR699004_1_1121 and NZ_LR699004_1_1122 and NZ_LR699004_1_1337)

177. L-arabinose transport via ABC system (periplasm), EC 3.6.3.17
   ATP [cytosol] + H2O [cytosol] + L-Arabinose [periplasm] -> ADP [cytosol] + L-Arabinose [cytosol] + H+ [cytosol] + Phosphate [cytosol]

178. L-arabinose transport via proton symport (periplasm)
   L-Arabinose [periplasm] + H+ [periplasm] <-> L-Arabinose [cytosol] + H+ [cytosol]

179. L-arabinose transport via proton antiport (periplasm)
   L-Arabinose [cytosol] + H+ [periplasm] -> H+ [cytosol] + L-Arabinose [periplasm]
   Genes: NZ_LR699004_1_2813 or NZ_LR699004_1_961

180. D-carnitine transport via ABC system (periplasm)
   ATP [cytosol] + H2O [cytosol] + D-Carnitine [periplasm] -> ADP [cytosol] + D-Carnitine [cytosol] + H+ [cytosol] + Phosphate [cytosol]
   Genes: NZ_LR699004_1_3694

181. D-carnitine outward transport (H+ antiport)
   D-Carnitine [periplasm] + H+ [periplasm] <-> D-Carnitine [cytosol] + H+ [cytosol]

182. L-carnitine/D-carnitine antiporter (periplasm)
   D-Carnitine [cytosol] + L-Carnitine [periplasm] -> L-Carnitine [cytosol] + D-Carnitine [periplasm]

183. Chromate transport via ABC system (periplasm)
   ATP [cytosol] + H2O [cytosol] + Chromate [periplasm] -> ADP [cytosol] + H+ [cytosol] + Phosphate [cytosol] + Chromate [cytosol]
   Genes: NZ_LR699004_1_3221

184. Chromate transport out via proton antiport (cytoplasm to periplasm)
   H+ [periplasm] + Chromate [cytosol] -> H+ [cytosol] + Chromate [periplasm]
   Genes: NZ_LR699004_1_91

185. D-arabinose transport via proton symport (periplasm)
   H+ [periplasm] + D Arabinose [periplasm] -> H+ [cytosol] + D Arabinose [cytosol]

186. D-arabinose transport via proton antiport (periplasm)
   H+ [periplasm] + D Arabinose [cytosol] -> H+ [cytosol] + D Arabinose [periplasm]
   Genes: NZ_LR699004_1_2813 or NZ_LR699004_1_823 or NZ_LR699004_1_961

187. Iron (II) transport via ABC system (GTP) (periplasm)
   GTP [cytosol] + H2O [cytosol] + Fe2+ [periplasm] -> Fe2+ [cytosol] + GDP [cytosol] + H+ [cytosol] + Phosphate [cytosol]
   Genes: NZ_LR699004_1_377

188. Iron(II) transport out via antiport (periplasm)
   Fe2+ [cytosol] + H+ [periplasm] + Potassium [periplasm] -> H+ [cytosol] + Potassium [cytosol] + Fe2+ [periplasm]
   Genes: NZ_LR699004_1_256 or (NZ_LR699004_1_1337 and NZ_LR699004_1_256) or (NZ_LR699004_1_1120 and NZ_LR699004_1_1121 and NZ_LR699004_1_1122) or (NZ_LR699004_1_1120 and NZ_LR699004_1_1121 and NZ_LR699004_1_1122 and NZ_LR699004_1_1337)

189. Glutathione export via ABC system (cytoplasm to periplasm)
   ATP [cytosol] + Reduced glutathione [cytosol] + H2O [cytosol] -> ADP [cytosol] + H+ [cytosol] + Phosphate [cytosol] + Reduced glutathione [periplasm]
   Genes: NZ_LR699004_1_4506

190. Reduced glutathione via ABC system (periplasm)
   ATP [cytosol] + H2O [cytosol] + Reduced glutathione [periplasm] -> ADP [cytosol] + Reduced glutathione [cytosol] + H+ [cytosol] + Phosphate [cytosol]

191. Indole transport via proton symport, irreversible (periplasm)
   H+ [cytosol] + Indole [cytosol] -> H+ [periplasm] + Indole [periplasm]
   Genes: NZ_LR699004_1_262 or NZ_LR699004_1_4033 or (NZ_LR699004_1_262 and NZ_LR699004_1_277) or (NZ_LR699004_1_262 and NZ_LR699004_1_4034) or (NZ_LR699004_1_262 and NZ_LR699004_1_277 and NZ_LR699004_1_340) or (NZ_LR699004_1_262 and NZ_LR699004_1_277 and NZ_LR699004_1_4034)

192. Indole transport via proton symport, reversible (periplasm)
   H+ [periplasm] + Indole [periplasm] <-> H+ [cytosol] + Indole [cytosol]

193. Malate transport via proton symport (2 H) (periplasm)
   2 H+ [periplasm] + L-Malate [periplasm] -> 2 H+ [cytosol] + L-Malate [cytosol]
   Genes: NZ_LR699004_1_2286

194. L-malate transport out via proton antiport (periplasm)
   L-Malate [cytosol] + H+ [periplasm] -> H+ [cytosol] + L-Malate [periplasm]

195. Malate transport via proton symport (3 H) (periplasm)
   3 H+ [periplasm] + L-Malate [periplasm] -> 3 H+ [cytosol] + L-Malate [cytosol]
   Genes: NZ_LR699004_1_3144

196. Melibiose transport in via symport (periplasm)
   H+ [periplasm] + Melibiose [periplasm] -> H+ [cytosol] + Melibiose [cytosol]

197. Melibiose transport in via antiport (periplasm)
   Melibiose [cytosol] + H+ [periplasm] -> H+ [cytosol] + Melibiose [periplasm]
   Genes: NZ_LR699004_1_2813 or NZ_LR699004_1_961

198. Spermidine transport via ABC system (periplasm), EC 3.6.3.31
   ATP [cytosol] + H2O [cytosol] + Spermidine [periplasm] -> ADP [cytosol] + H+ [cytosol] + Phosphate [cytosol] + Spermidine [cytosol]
   Genes: NZ_LR699004_1_3891 or (NZ_LR699004_1_3891 and NZ_LR699004_1_3892)

199. Spermidine transport out via proton antiport (periplasm)
   Spermidine [cytosol] + H+ [periplasm] -> H+ [cytosol] + Spermidine [periplasm]

200. L-threonine transport via ABC system (periplasm)
   ATP [cytosol] + H2O [cytosol] + L-Threonine [periplasm] -> ADP [cytosol] + H+ [cytosol] + Phosphate [cytosol] + L-Threonine [cytosol]
   Genes: NZ_LR699004_1_2826 or NZ_LR699004_1_330 or (NZ_LR699004_1_2826 and NZ_LR699004_1_330)

201. L-threonine efflux transport via proton antiport (periplasm)
   L-Threonine [cytosol] + H+ [periplasm] -> H+ [cytosol] + L-Threonine [periplasm]

202. L-threonine reversible transport via proton symport (periplasm)
   H+ [periplasm] + L-Threonine [periplasm] <-> H+ [cytosol] + L-Threonine [cytosol]